A KEGG organism pathway
Organism: Candidatus Portiera aleyrodidarum TV (Prokaryotes > Bacteria > other Gammaproteobacteria > Portiera)
The steps and any description are KEGG's general ones. This genome's genes are matched to them by orthology.

[Genes]
* secY (PalTV_115): protein translocase subunit secY/sec61 alpha [K03076]
* secE (PalTV_146): preprotein translocase, SecE subunit [K03073]
* yidC (PalTV_269): membrane protein insertase [K03217]
* secA (PalTV_256): preprotein translocase, SecA subunit [K03070; EC 7.4.2.8]
* lepB (PalTV_065): signal peptidase I [K03100; EC 3.4.21.89]
* lspA (PalTV_102): Lipoprotein signal peptidase [K03101; EC 3.4.23.36]

The pathway described above: Protein export - Candidatus Portiera aleyrodidarum TV
KEGG pathway pld03060
Class: Genetic Information Processing > Folding, sorting and degradation
